# Carbon fixation pathways in prokaryotes - Bifidobacterium animalis subsp. lactis V9
KEGG pathway blv00720
Organism: Bifidobacterium animalis subsp. lactis V9 (Prokaryotes > Bacteria > Actinomycetota > Bifidobacterium)
Derived from the reference map by orthology, which does not show that the pathway is active here.
Class: Metabolism > Energy metabolism

Carbon fixation is an important pathway for autotrophs living in various environments. Plants and cyanobacteria fix CO2 as organic compounds using solar energy mainly by the reductive pentose phosphate cycle (also called Calvin cycle, Calvin-Benson cycle, or Calvin-Benson-Bassham cycle). There are, at least, five additional carbon fixation pathways known to exist in autotrophic bacteria and archaea, which differ in reducing compounds, energy source, and oxygen sensitivity of enzymes. (i) The reductive citric acid cycle (Arnon-Buchanan cycle) is found in microaerophiles and anaerobes, such as green sulfur bacteria. In one complete turn of this cycle, four molecules of CO2 are fixed by the enzymes that are sensitive to oxygen, resulting in the production of one molecule of oxaloacetate, which is itself an intermediate of the cycle. (ii) The reductive acetyl-CoA pathway (Wood-Ljungdahl pathway) is found in strictly anaerobic bacteria and archaea (Proteobacteria, Planctomycetes, Spirochaetes, and Euryarchaeota), some of which are methane-forming. A bifunctional enzyme, carbon monoxide dehydrogenase/acetyl-CoA synthase, catalyzes the reactions from CO2 to CO and from CO2 to a methyl group, and then to generate acetyl-CoA. (iii) The 3-hydroxypropionate bicycle is found in some green non-sulphur bacteria of the family Chloroflexaceae. In one complete turn of this bicycle, three molecules of bicarbonate are converted into one molecule of pyruvate. In addition, this bicycle provides the secondary benefit of useful intermediates for biosynthesis: acetyl-CoA, glyoxylate, and succinyl-CoA. (iv) The hydroxypropionate-hydroxybutyrate cycle is found in aerobic Crenarchaeota, Acidianus, Metallosphaera, and Sulfolobales. Some of the intermediates and the carboxylation reactions are the same as in the 3-hydroxypropionate bicycle. One complete turn of this cycle generates two molecules of acetyl-CoA, one of which is reutilized in the the cycle and the other is removed for cell material biosynthesis. (v) The dicarboxylate-hydroxybutyrate cycle was named after its intermediates: succinate (a kind of dicarboxylate) and hydroxybutyrate. This cycle has been found only in Ignicoccus hospitals, a strictly anaerobic hyperthermophilic archaea. Recent genome study suggests that this cycle may exist in Desulfurococcales (to which Ignicoccus belongs) and Thermoproteales (a taxon close to the origin of archaea). The first half of the cycle, from acetyl-CoA to succinate-CoA, corresponds to the reductive citric acid cycle and the latter half of the cycle, from succinate-CoA to two molecules of acetyl-CoA, corresponds to the hydroxypropionate-hydroxybutyrate cycle.

## Phosphate acetyltransferase-acetate kinase pathway, acetyl-CoA => acetate (module M00579, complete in this genome)
Step 1: Acetyl-CoA <=> Acetyl phosphate. Acetyl-CoA + Orthophosphate <=> CoA + Acetyl phosphate (R00230, EC 2.3.1.8). Catalysed by phosphate acetyltransferase: BalV_0937.
Step 2: Acetyl phosphate <=> Acetate. ATP + Acetate <=> ADP + Acetyl phosphate (R00315, EC 2.7.2.1). Catalysed by acetate kinase: BalV_0938.

## Further reactions
* Succinate <=> Fumarate. Quinone + Succinate <=> Hydroquinone + Fumarate (R02164, EC 1.3.5.1). Catalysed by succinate dehydrogenase flavoprotein subunit: BalV_1030; succinate dehydrogenase iron-sulfur subunit: BalV_1031.
* Phosphoenolpyruvate => Oxaloacetate. Orthophosphate + Oxaloacetate <=> H2O + Phosphoenolpyruvate + CO2 (R00345, EC 4.1.1.31). Catalysed by phosphoenolpyruvate carboxylase: BalV_0068.
* Succinate => Succinyl-CoA. ATP + Succinate + CoA <=> ADP + Orthophosphate + Succinyl-CoA (R00405, EC 6.2.1.5). Catalysed by succinyl-CoA synthetase alpha subunit: BalV_0787; succinyl-CoA synthetase beta subunit: BalV_0788.
* 2-Oxoglutarate => Isocitrate. Isocitrate + NADP+ <=> 2-Oxoglutarate + CO2 + NADPH + H+ (R00267, EC 1.1.1.42). Catalysed by isocitrate dehydrogenase: BalV_0740.
* Isocitrate => cis-Aconitate. Isocitrate <=> cis-Aconitate + H2O (R01900, EC 4.2.1.3). Catalysed by aconitate hydratase A / 2-methylisocitrate dehydratase: BalV_1098.
* cis-Aconitate => Citrate. Citrate <=> cis-Aconitate + H2O (R01325, EC 4.2.1.3). Catalysed by aconitate hydratase A / 2-methylisocitrate dehydratase: BalV_1098.
* Formate + Tetrahydrofolate => 10-Formyltetrahydrofolate. Tetrahydrofolate + Formate + ATP <=> ADP + Orthophosphate + 10-Formyltetrahydrofolate (R00943, EC 6.3.4.3). Catalysed by formate--tetrahydrofolate ligase: BalV_0223.
* 10-Formyltetrahydrofolate => 5,10-Methenyltetrahydrofolate. 5,10-Methenyltetrahydrofolate + H2O <=> 10-Formyltetrahydrofolate + H+ (R01655, EC 3.5.4.9). Catalysed by methylenetetrahydrofolate dehydrogenase (NADP+) / methenyltetrahydrofolate cyclohydrolase: BalV_0952.
* 5,10-Methenyltetrahydrofolate => 5,10-Methylenetetrahydrofolate. 5,10-Methylenetetrahydrofolate + NADP+ <=> 5,10-Methenyltetrahydrofolate + NADPH (R01220, EC 1.5.1.5). Catalysed by methylenetetrahydrofolate dehydrogenase (NADP+) / methenyltetrahydrofolate cyclohydrolase: BalV_0952.
* 5,10-Methylenetetrahydrofolate => 5-Methyltetrahydrofolate. 5-Methyltetrahydrofolate + NAD+ <=> 5,10-Methylenetetrahydrofolate + NADH + H+ (R07168, EC 1.5.1.54). Catalysed by methylenetetrahydrofolate reductase (NADH): BalV_0849.

## Modules complete in this genome
* Phosphate acetyltransferase-acetate kinase pathway, acetyl-CoA => acetate (M00579)
